One subsystem of 2702.463 (emmamglass/bacterialvaginosis_interactions), a genome-scale metabolic model of Gardnerella vaginalis: 3 reactions and 5 genes.
The model file names no subsystems; reactions are grouped by the subsystem or pathway that their identifiers have in BiGG, VMH, KEGG or MetaCyc, so a group may be only a fragment of its pathway.
Identifiers like bad:BAD_1085 are KEGG genes, often of other species, which seem to stand in for this genome's matching genes.

reaction | equation | compartment | EC | gene rule | PMID
Udp-N-Acetylmuramoyl-L-Alanyl-D-Glutamate:(L)-Meso-2,6-Diaminoheptanedioate Gamma-Ligase (Adp-Forming) | meso-2,6-Diaminopimelate + UDP-N-acetylmuramoyl-L-alanyl-D-glutamate + ATP -> UDP-N-acetylmuramoyl-L-alanyl-D-gamma-glutamyl-meso-2-6-diaminopimelate + ADP + Phosphate + H+ | cytosol | 6.3.2.13 | bad:BAD_1085 or sanw:G7063_06460 | -
UDP-N-acetylmuramoyl-L-alanyl-D-glutamyl-meso-2,6-diaminopimeloyl-D-alanyl-D-alanine synthetase | Ala-Ala + UDP-N-acetylmuramoyl-L-alanyl-D-gamma-glutamyl-meso-2-6-diaminopimelate + ATP <-> UDP-N-acetylmuramoyl-L-alanyl-D-glutamyl-6-carboxy-L-lysyl-D-alanyl- D-alanine + ADP + Phosphate + H+ | cytosol | 6.3.2.10, 6.3.2.15 | slac:SKTS_14590 or gvh:HMPREF9231_1087 | -
N-Succinyl-LL-2,6-diaminoheptanedioate amidohydrolase | N-Succinyl-L-2,6-diaminopimelate + H2O <-> LL-2,6-Diaminopimelate + Succinate | cytosol | 3.5.1.18 | sgo:SGO_0459 | -

Subsystem: Lysine biosynthesis